Metabolism of other amino acids in Homo sapiens
Subsystem of blankName (QuantitativeBiology/ai-hackathon-humangem), a genome-scale metabolic model of Homo sapiens. It holds 23 reactions and 28 genes.

1. ATP:selenate adenylyltransferase, EC 2.7.7.4
   ATP + H+ + selenate => adenylylselenate + PPi  (cytosol)
   Genes: PAPSS1 or PAPSS2
   KEGG R04929; MetaNetX MNXR104310, MNXR109227

2. ATP:adenylylsulfate 3'-phosphotransferase, EC 2.7.1.25
   adenylylselenate + ATP => 3-phosphoadenylylselenate + ADP + H+  (cytosol)
   Genes: PAPSS1 or PAPSS2
   KEGG R04928; MetaNetX MNXR109226, MNXR95491

3. MAR07130
   3-phosphoadenylylselenate + NADPH => H+ + NADP+ + PAP + selenite  (cytosol)
   KEGG R04940; MetaNetX MNXR109237

4. hydrogen selenide:NADP+ oxidoreductase, EC 1.8.1.9
   4 H+ + 3 NADPH + selenite <=> 3 H2O + 3 NADP+ + selenide  (cytosol)
   Genes: TXNRD2 or TXNRD3 or TXNRD1
   KEGG R03596; MetaNetX MNXR108282

5. ATP:selenide, water phosphotransferase, EC 2.7.9.3
   ATP + H2O + selenide => AMP + Pi + selenophosphate  (cytosol)
   Genes: SEPHS1 or SEPHS2
   Rhea 18737; KEGG R03595; MetaNetX MNXR104322

6. L-selenocysteine selenide-lyase (L-alanine-forming), EC 4.4.1.16
   alanine + H+ + pyridoxal-phosphate + selenide <=> pyridoxine-phosphate + selenocysteine  (cytosol)
   Genes: SCLY
   Rhea 11632; KEGG R03599; MetaNetX MNXR104312, MNXR108284

7. Selenocystathionine Lysteine-lyase (deaminating), EC 4.4.1.1
   H2O + selenocystathionine <=> 2-oxobutyrate + H+ + NH3 + selenocysteine  (cytosol)
   Genes: CTH
   Rhea 31151; KEGG R04930; MetaNetX MNXR104315

8. Selenomethionine methanethiol-lyase (deaminating), EC 4.4.1.1
   H2O + selenomethionine <=> 2-oxobutyrate + H+ + methaneselenol + NH3  (cytosol)
   Genes: CTH
   KEGG R04770; MetaNetX MNXR109104

9. S-Adenosyl-L-methionine:thiol S-methyltransferase, EC 2.1.1.9
   H+ + SAH + se-methyl-L-selenocysteine <=> SAM + selenocysteine  (cytosol)
   KEGG R04931; MetaNetX MNXR109228

10. L-Serine hydro-lyase (adding homocysteine), EC 4.2.1.22
   H2O + selenocystathionine => selenohomocysteine + serine  (cytosol)
   Genes: CBS
   KEGG R04942; MetaNetX MNXR104317

11. Se-Adenosylselenohomocysteine hydrolase, EC 3.3.1.1
   H2O + se-adenosyl-L-selenohomocysteine <=> adenosine + selenohomocysteine  (cytosol)
   Genes: AHCY or AHCYL2
   KEGG R04936; MetaNetX MNXR104302, MNXR109233

12. MAR07138, EC 1.14.13.8
   H+ + NADPH + O2 + selenomethionine => H2O + NADP+ + selenomethionine-se-oxide  (cytosol)
   Genes: FMO3 or FMO1 or FMO4 or FMO2 or FMO5
   Evidence: PMID 17173378, 15037206
   MetaNetX MNXR104044

13. ATP:L-selenomethione S-adenosyltransferase, EC 2.5.1.6
   ATP + H2O + selenomethionine <=> Pi + PPi + se-adenosylselenomethionine  (cytosol)
   Genes: MAT2B or MAT1A or MAT2A
   Rhea 31211; KEGG R04771; MetaNetX MNXR104321

14. Se-methyl-L-selenocysteine methaneselenol-lyase (deaminating, EC 4.4.1.16
   H2O + se-methyl-L-selenocysteine => H+ + methaneselenol + NH3 + pyruvate  (cytosol)
   Genes: SCLY
   KEGG R09366; MetaNetX MNXR112795

15. Selenomethionine:tRNAMet ligase (AMP-forming), EC 6.1.1.10
   ATP + selenomethionine + tRNA(met) => AMP + PPi + selenomethionyl-tRNA(met)  (cytosol)
   Genes: MARS1 or MARS2
   KEGG R04773; MetaNetX MNXR109106

16. D-alanine:oxygen oxidoreductase (deaminating), EC 1.4.3.3
   D-alanine + FAD + H2O => FADH2 + H+ + NH3 + pyruvate  (peroxisome)
   Genes: DAO
   Rhea 22688; KEGG R05861; MetaNetX MNXR97134

17. MAR08640, EC 2.1.1.37
   DNA + se-adenosylselenomethionine => DNA-5-methylcytosine + H+ + se-adenosyl-L-selenohomocysteine  (nucleus)
   Genes: (DNMT3B and DNMT1) or TRDMT1 or DNMT3A or DNMT3L
   KEGG R04939; MetaNetX MNXR97629

18. D-Arginine:oxygen oxidoreductase (deaminating), EC 1.4.3.3
   D-arginine + FAD + H2O => 5-guanidino-2-oxopentanoate + FADH2 + H+ + NH3  (peroxisome)
   Genes: DAO
   KEGG R02923; MetaNetX MNXR97151

19. D-Ornithine:oxygen oxidoreductase (deaminating), EC 1.4.3.3
   D-ornithine + FAD + H2O => 5-amino-2-oxopentanoic acid + FADH2 + H+ + NH3  (peroxisome)
   Genes: DAO
   KEGG R02457; MetaNetX MNXR97763

20. Methionine Synthase, EC 2.1.1.13
   5-methyl-THF + selenohomocysteine => H+ + THF + selenomethionine  (nucleus)
   MetaNetX MNXR104045

21. Methionine Synthase, EC 2.1.1.13
   5-methyl-THF + selenohomocysteine => H+ + selenomethionine + THF  (endoplasmic reticulum)
   MetaNetX MNXR104045

22. Flavin-Containing Monooxygenase, EC 1.14.13.8
   H+ + NADPH + O2 + selenomethionine => H2O + NADP+ + selenomethionine-se-oxide  (endoplasmic reticulum)
   Genes: FMO3 or FMO1 or FMO4 or FMO2 or FMO5
   MetaNetX MNXR104044

23. MAR13083
   H+ + hypotaurine + NADH + O2 => H2O + NAD+ + taurine  (cytosol)
   Genes: FMO1
   Evidence: PMID 32156684

Genes: PAPSS1, PAPSS2, TXNRD2, TXNRD3, TXNRD1, SEPHS1, SEPHS2, SCLY, CTH, CBS, AHCY, AHCYL2, FMO3, FMO1, FMO4, FMO2, FMO5, MAT2B, MAT1A, MAT2A, MARS1, MARS2, DAO, DNMT3B, DNMT1, TRDMT1, DNMT3A, DNMT3L